Glutamate metabolism in an organism or community that the file does not name
Subsystem of CL_bin_8_pep (JianfengLiu1/Biohydrogen_GEMs_iMeta), a genome-scale metabolic model of an organism or community that the file does not name. It holds 5 reactions and 5 genes.
The model file names no subsystems; reactions are grouped by the subsystem or pathway that their identifiers have in BiGG, VMH, KEGG or MetaCyc, so a group may be only a fragment of its pathway.

1. Glutaminase, EC 1.4.1.13, 1.4.7.1, 3.5.1.2, 3.5.1.38, 4.3.3.6, 6.3.4.2, 6.3.5.2, 6.3.5.4, 6.3.5.5
   L-Glutamine + H2O => L-Glutamate + Ammonium  (cytosol)
   Genes: CL_bin_8_GM000199

2. Glutamate dehydrogenase  NAD, EC 1.4.1.2, 1.4.1.3, 1.4.1.4
   L-Glutamate + H2O + NAD+ <=> 2-Oxoglutarate + H+ + NADH + Ammonium  (cytosol)
   Genes: CL_bin_8_GM001247

3. Glutamate synthase  NADH2, EC 1.4.1.14
   2-Oxoglutarate + L-Glutamine + H+ + NADH => 2 L-Glutamate + NAD+  (cytosol)
   Genes: CL_bin_8_GM001242

4. Glutamate synthase (NADPH), EC 1.4.1.13
   2-Oxoglutarate + L-Glutamine + H+ + NADPH => 2 L-Glutamate + NADP+  (cytosol)
   Genes: CL_bin_8_GM001193 or CL_bin_8_GM001242

5. UDP N acetylglucosamine diphosphorylase, EC 2.7.7.23
   N-Acetyl-D-glucosamine 1-phosphate + H+ + UTP <=> Diphosphate + UDP-N-acetyl-D-galactosamine  (cytosol)
   Genes: CL_bin_8_GM001403

Genes: CL_bin_8_GM001247, CL_bin_8_GM000199, CL_bin_8_GM001242, CL_bin_8_GM001193, CL_bin_8_GM001403